Phenylalanine, tyrosine and tryptophan biosynthesis - Escherichia coli O8 IAI1 (commensal)
KEGG pathway ecr00400
Organism: Escherichia coli O8 IAI1 (commensal) (Prokaryotes > Bacteria > Enterobacteria > Escherichia)
The steps and any description are KEGG's general ones. This genome's genes are matched to them by orthology.
Class: Metabolism > Amino acid metabolism

## Shikimate pathway, phosphoenolpyruvate + erythrose-4P => chorismate (module M00022, complete in this genome)
Step 1: Phosphoenolpyruvate + D-Erythrose 4-phosphate => 2-Dehydro-3-deoxy-D-arabino-heptonate 7-phosphate. Phosphoenolpyruvate + D-Erythrose 4-phosphate + H2O <=> 2-Dehydro-3-deoxy-D-arabino-heptonate 7-phosphate + Orthophosphate (R01826, EC 2.5.1.54). Catalysed by 3-deoxy-7-phosphoheptulonate synthase: aroF (ECIAI1_2722), aroG (ECIAI1_0722), aroH (ECIAI1_1759).
Step 2: 2-Dehydro-3-deoxy-D-arabino-heptonate 7-phosphate => 3-Dehydroquinate. 2-Dehydro-3-deoxy-D-arabino-heptonate 7-phosphate <=> 3-Dehydroquinate + Orthophosphate (R03083, EC 4.2.3.4). Catalysed by 3-dehydroquinate synthase: aroB (ECIAI1_3527).
Step 3: 3-Dehydroquinate <=> 3-Dehydroshikimate. 3-Dehydroquinate <=> 3-Dehydroshikimate + H2O (R03084, EC 4.2.1.10). Catalysed by 3-dehydroquinate dehydratase I: aroD (ECIAI1_1746).
Step 4: 3-Dehydroshikimate <=> Shikimate. Shikimate + NADP+ <=> 3-Dehydroshikimate + NADPH + H+ (R02413, EC 1.1.1.25, 1.1.1.282). Catalysed by shikimate dehydrogenase: aroE (ECIAI1_3431); quinate/shikimate dehydrogenase: ydiB (ECIAI1_1745).
Step 5: Shikimate => Shikimate 3-phosphate. ATP + Shikimate <=> ADP + Shikimate 3-phosphate (R02412, EC 2.7.1.71). Catalysed by shikimate kinase: aroK (ECIAI1_3528), aroL (ECIAI1_0388).
Step 6: Shikimate 3-phosphate <=> 5-O-(1-Carboxyvinyl)-3-phosphoshikimate. Phosphoenolpyruvate + Shikimate 3-phosphate <=> Orthophosphate + 5-O-(1-Carboxyvinyl)-3-phosphoshikimate (R03460, EC 2.5.1.19). Catalysed by 3-phosphoshikimate 1-carboxyvinyltransferase: aroA (ECIAI1_0948).
Step 7: 5-O-(1-Carboxyvinyl)-3-phosphoshikimate => Chorismate. 5-O-(1-Carboxyvinyl)-3-phosphoshikimate <=> Chorismate + Orthophosphate (R01714, EC 4.2.3.5). Catalysed by chorismate synthase: aroC (ECIAI1_2406).

## Tryptophan biosynthesis, chorismate => tryptophan (module M00023, complete in this genome)
Step 1: Chorismate => Anthranilate. Chorismate + Ammonia <=> Anthranilate + Pyruvate + H2O (R00985, EC 4.1.3.27). Catalysed by anthranilate synthase component I: trpE (ECIAI1_1284); anthranilate synthase/phosphoribosyltransferase: trpD (ECIAI1_1283). Alternatively: Chorismate + L-Glutamine <=> Anthranilate + Pyruvate + L-Glutamate (R00986, EC 4.1.3.27). Catalysed by anthranilate synthase component I: trpE; anthranilate synthase/phosphoribosyltransferase: trpD.
Step 2: Anthranilate <=> N-(5-Phospho-D-ribosyl)anthranilate. N-(5-Phospho-D-ribosyl)anthranilate + Diphosphate <=> Anthranilate + 5-Phospho-alpha-D-ribose 1-diphosphate (R01073, EC 2.4.2.18). Catalysed by anthranilate synthase/phosphoribosyltransferase: trpD.
Step 3: N-(5-Phospho-D-ribosyl)anthranilate <=> 1-(2-Carboxyphenylamino)-1-deoxy-D-ribulose 5-phosphate (R03509, EC 5.3.1.24). Catalysed by indole-3-glycerol phosphate synthase / phosphoribosylanthranilate isomerase: trpC (ECIAI1_1282).
Step 4: 1-(2-Carboxyphenylamino)-1-deoxy-D-ribulose 5-phosphate <=> Indoleglycerol phosphate. 1-(2-Carboxyphenylamino)-1-deoxy-D-ribulose 5-phosphate <=> Indoleglycerol phosphate + CO2 + H2O (R03508, EC 4.1.1.48). Catalysed by indole-3-glycerol phosphate synthase / phosphoribosylanthranilate isomerase: trpC.
Step 5: Indoleglycerol phosphate <=> L-Tryptophan. L-Serine + Indoleglycerol phosphate <=> L-Tryptophan + D-Glyceraldehyde 3-phosphate + H2O (R02722, EC 4.2.1.20). Catalysed by tryptophan synthase alpha chain: trpA (ECIAI1_1280); tryptophan synthase beta chain: trpB (ECIAI1_1281).

## Phenylalanine biosynthesis, chorismate => phenylpyruvate => phenylalanine (module M00024, complete in this genome)
Step 1: Chorismate <=> Prephenate (R01715, EC 5.4.99.5). Catalysed by chorismate mutase / prephenate dehydratase: pheA (ECIAI1_2720); chorismate mutase / prephenate dehydrogenase: tyrA (ECIAI1_2721).
Step 2: Prephenate => Phenylpyruvate. Prephenate <=> Phenylpyruvate + H2O + CO2 (R01373, EC 4.2.1.51). Catalysed by chorismate mutase / prephenate dehydratase: pheA.
Step 3: Phenylpyruvate <=> L-Phenylalanine. L-Phenylalanine + 2-Oxoglutarate <=> Phenylpyruvate + L-Glutamate (R00694, EC 2.6.1.1, 2.6.1.57, 2.6.1.9). Catalysed by aspartate aminotransferase: aspC (ECIAI1_0969); histidinol-phosphate aminotransferase: hisC (ECIAI1_2091); aromatic-amino-acid transaminase: tyrB (ECIAI1_4285).

## Tyrosine biosynthesis, chorismate => HPP => tyrosine (module M00025, complete in this genome)
Step 1: Chorismate <=> Prephenate. Reaction R01715 (pheA, tyrA), as in step 1 of module M00024.
Step 2: Prephenate <=> 3-(4-Hydroxyphenyl)pyruvate. Prephenate + NAD+ <=> 3-(4-Hydroxyphenyl)pyruvate + CO2 + NADH + H+ (R01728, EC 1.3.1.12). Catalysed by chorismate mutase / prephenate dehydrogenase: tyrA.
Step 3: 3-(4-Hydroxyphenyl)pyruvate <=> L-Tyrosine. L-Tyrosine + 2-Oxoglutarate <=> 3-(4-Hydroxyphenyl)pyruvate + L-Glutamate (R00734, EC 2.6.1.1, 2.6.1.57, 2.6.1.9). Catalysed by aspartate aminotransferase: aspC; histidinol-phosphate aminotransferase: hisC; aromatic-amino-acid transaminase: tyrB.

## Further reactions
* Prephenate => L-Arogenate. Oxaloacetate + L-Arogenate <=> L-Aspartate + Prephenate (R01731, EC 2.6.1.57). Catalysed by aromatic-amino-acid transaminase: tyrB.
* L-Arogenate => L-Phenylalanine. L-Arogenate <=> L-Phenylalanine + H2O + CO2 (R00691, EC 4.2.1.51). Catalysed by chorismate mutase / prephenate dehydratase: pheA.
* Shikimate <=> 3-Dehydroshikimate. Shikimate + NAD+ <=> 3-Dehydroshikimate + NADH + H+ (R06847, EC 1.1.1.282). Catalysed by quinate/shikimate dehydrogenase: ydiB.
* Indoleglycerol phosphate <=> Indole. Indoleglycerol phosphate <=> Indole + D-Glyceraldehyde 3-phosphate (R02340, EC 4.2.1.20). Catalysed by tryptophan synthase alpha chain: trpA; tryptophan synthase beta chain: trpB.
* Indole => L-Tryptophan. L-Serine + Indole <=> L-Tryptophan + H2O (R00674, EC 4.2.1.20). Catalysed by tryptophan synthase alpha chain: trpA; tryptophan synthase beta chain: trpB.
* Quinate <=> 3-Dehydroquinate. Quinate + NAD+ <=> 3-Dehydroquinate + NADH + H+ (R01872, EC 1.1.1.282). Catalysed by quinate/shikimate dehydrogenase: ydiB.
* Quinate <=> 3-Dehydroquinate. Quinate + NADP+ <=> 3-Dehydroquinate + NADPH + H+ (R06846, EC 1.1.1.282). Catalysed by quinate/shikimate dehydrogenase: ydiB.

## Modules complete in this genome
* Shikimate pathway, phosphoenolpyruvate + erythrose-4P => chorismate (M00022)
* Tryptophan biosynthesis, chorismate => tryptophan (M00023)
* Phenylalanine biosynthesis, chorismate => phenylpyruvate => phenylalanine (M00024)
* Tyrosine biosynthesis, chorismate => HPP => tyrosine (M00025)
